Glycerophospholipid metabolism in Escherichia coli KTE123 (part 2 of 2)
Subsystem of AGORA2 Escherichia coli KTE123, a genome-scale metabolic model of Escherichia coli KTE123, version 2.01. It holds 204 reactions and 79 genes.

105. isotetradecanoyl-glycerol-3-phosphate O-acyltransferase, EC 2.3.1.15
   Glycerol 3-phosphate + proton + fa1coa,Iso-C14:0 CoA Isotetradecanoyl-CoA => 1-isotetradecanoyl-sn-glycerol 3-phosphate (12-methyl-tridecanoyl, iso-C14) + Coenzyme A  (cytosol)
   Genes: (WP_001272796.1 or A1YA_RS15745) or (A1YA_RS20810 and A1YA_RS08045)
   MetaNetX MNXR28664

106. isotetradecanoyl-1-acylglycerol-3-phosphate O-acyltransferase, EC 2.3.1.51
   1-isotetradecanoyl-sn-glycerol 3-phosphate (12-methyl-tridecanoyl, iso-C14) + fa1coa,Iso-C14:0 CoA Isotetradecanoyl-CoA => Coenzyme A + proton + 1,2-diisotetradecanoyl-sn-glycerol 3-phosphate (12-methyl-tridecanoyl, iso-C14)  (cytosol)
   Genes: A1YA_RS21050 or WP_000965712.1
   MetaNetX MNXR28673

107. isotetradecanoyl-phosphatidate cytidylyltransferase, EC 2.7.7.41
   CTP + proton + 1,2-diisotetradecanoyl-sn-glycerol 3-phosphate (12-methyl-tridecanoyl, iso-C14) => CDP-1,2-diisotetradecanoylglycerol (12-methyl-tridecanoyl, iso-C14) + Diphosphate  (cytosol)
   Genes: A1YA_RS12510 or A1YA_RS06575 or WP_000922441.1
   MetaNetX MNXR80503

108. isotetradecanoyl-CDPdiacylglycerolsn-glycerol-3-phosphate 3-phosphatidyltransferase, EC 2.7.8.5
   CDP-1,2-diisotetradecanoylglycerol (12-methyl-tridecanoyl, iso-C14) + Glycerol 3-phosphate => CMP + proton + Phosphatidylglycerophosphate (12-methyltridecanoyl, iso-C14)  (cytosol)
   Genes: WP_001160187.1 or A1YA_RS04420 or A1YA_RS06580
   MetaNetX MNXR28718

109. isotetradecanoyl-Phosphatidylglycerophosphate phosphohydrolase, EC 3.1.3.27
   Water + Phosphatidylglycerophosphate (12-methyltridecanoyl, iso-C14) => Phosphatidylglycerol (12-methyltridecanoyl, iso-C14) + hydrogenphosphate  (cytosol)
   Genes: (A1YA_RS11440 or WP_000154049.1) or (A1YA_RS06965 or WP_001256553.1)
   MetaNetX MNXR28724

110. isotetradecanoyl-CDPdiacylglycerol-serine O-phosphatidyltransferase, EC 2.7.8.8
   CDP-1,2-diisotetradecanoylglycerol (12-methyl-tridecanoyl, iso-C14) + L-serine => CMP + proton + Phosphatidylserine (12-methyl-tridecanoyl, iso-C14)  (cytosol)
   Genes: A1YA_RS00635
   MetaNetX MNXR28685

111. isotetradecanoyl-phosphatidylserine decarboxylase, EC 4.1.1.65
   proton + Phosphatidylserine (12-methyl-tridecanoyl, iso-C14) => Carbon dioxide + Phosphatidylethanolamine (12-methyl-tridecanoyl, iso-C14)  (cytosol)
   Genes: A1YA_RS14705
   MetaNetX MNXR28691

112. isopentadecanoyl-glycerol-3-phosphate O-acyltransferase, EC 2.3.1.15
   Glycerol 3-phosphate + proton + fa3coa,Iso-C15:0 CoA Isopentadecanoyl-CoA => 1-isopentadecanoyl-sn-glycerol 3-phosphate (13-methyl-tetradecanoyl, iso-C15) + Coenzyme A  (cytosol)
   Genes: (A1YA_RS15745 or WP_001272796.1) or (A1YA_RS20810 and A1YA_RS08045)
   MetaNetX MNXR28665

113. isopentadecanoyl-1-acylglycerol-3-phosphate O-acyltransferase, EC 2.3.1.51
   1-isopentadecanoyl-sn-glycerol 3-phosphate (13-methyl-tetradecanoyl, iso-C15) + fa3coa,Iso-C15:0 CoA Isopentadecanoyl-CoA => Coenzyme A + proton + 1,2-diisopentadecanoyl-sn-glycerol 3-phosphate (13-methyl-tetradecanoyl, iso-C15)  (cytosol)
   Genes: A1YA_RS21050 or WP_000965712.1
   MetaNetX MNXR28674

114. isopentadecanoyl-phosphatidate cytidylyltransferase, EC 2.7.7.41
   CTP + proton + 1,2-diisopentadecanoyl-sn-glycerol 3-phosphate (13-methyl-tetradecanoyl, iso-C15) => CDP-1,2-diisopentadecanoylglycerol (13-methyl-tetradecanoyl, iso-C15) + Diphosphate  (cytosol)
   Genes: A1YA_RS12510 or WP_000922441.1 or A1YA_RS06575
   MetaNetX MNXR80504

115. isopentadecanoyl-CDPdiacylglycerolsn-glycerol-3-phosphate 3-phosphatidyltransferase, EC 2.7.8.5
   CDP-1,2-diisopentadecanoylglycerol (13-methyl-tetradecanoyl, iso-C15) + Glycerol 3-phosphate => CMP + proton + Phosphatidylglycerophosphate (13-methyltetradecanoyl, iso-C15)  (cytosol)
   Genes: WP_001160187.1 or A1YA_RS04420 or A1YA_RS06580
   MetaNetX MNXR28719

116. isopentadecanoyl-Phosphatidylglycerophosphate phosphohydrolase, EC 3.1.3.27
   Water + Phosphatidylglycerophosphate (13-methyltetradecanoyl, iso-C15) => Phosphatidylglycerol (13-methyltetradecanoyl, iso-C15) + hydrogenphosphate  (cytosol)
   Genes: (A1YA_RS11440 or WP_000154049.1) or (WP_001256553.1 or A1YA_RS06965)
   MetaNetX MNXR28725

117. isopentadecanoyl-CDPdiacylglycerol-serine O-phosphatidyltransferase, EC 2.7.8.8
   CDP-1,2-diisopentadecanoylglycerol (13-methyl-tetradecanoyl, iso-C15) + L-serine => CMP + proton + Phosphatidylserine (13-methyl-tetradecanoyl, iso-C15)  (cytosol)
   Genes: A1YA_RS00635
   MetaNetX MNXR28686

118. isopentadecanoyl-phosphatidylserine decarboxylase, EC 4.1.1.65
   proton + Phosphatidylserine (13-methyl-tetradecanoyl, iso-C15) => Carbon dioxide + Phosphatidylethanolamine (13-methyl-tetradecanoyl, iso-C15)  (cytosol)
   Genes: A1YA_RS14705
   MetaNetX MNXR28692

119. isohexadecanoyl-glycerol-3-phosphate O-acyltransferase, EC 2.3.1.15
   Glycerol 3-phosphate + proton + fa6coa,Iso-C16:0 CoA Isohexadecanoyl-CoA => 1-isohexadecanoyl-sn-glycerol 3-phosphate (14-methyl-pentadecanoyl, iso-C16) + Coenzyme A  (cytosol)
   Genes: (WP_001272796.1 or A1YA_RS15745) or (A1YA_RS08045 and A1YA_RS20810)
   MetaNetX MNXR28667

120. isohexadecanoyl-1-acylglycerol-3-phosphate O-acyltransferase, EC 2.3.1.51
   1-isohexadecanoyl-sn-glycerol 3-phosphate (14-methyl-pentadecanoyl, iso-C16) + fa6coa,Iso-C16:0 CoA Isohexadecanoyl-CoA => Coenzyme A + proton + 1,2-diisohexadecanoyl-sn-glycerol 3-phosphate (14-methyl-pentadecanoyl, iso-C16)  (cytosol)
   Genes: WP_000965712.1 or A1YA_RS21050
   MetaNetX MNXR28676

121. isohexadecanoyl-phosphatidate cytidylyltransferase, EC 2.7.7.41
   CTP + proton + 1,2-diisohexadecanoyl-sn-glycerol 3-phosphate (14-methyl-pentadecanoyl, iso-C16) => CDP-1,2-diisohexadecanoylglycerol (14-methyl-pentadecanoyl, iso-C16) + Diphosphate  (cytosol)
   Genes: A1YA_RS12510 or A1YA_RS06575 or WP_000922441.1
   MetaNetX MNXR80506

122. isohexadecanoyl-CDPdiacylglycerolsn-glycerol-3-phosphate 3-phosphatidyltransferase, EC 2.7.8.5
   CDP-1,2-diisohexadecanoylglycerol (14-methyl-pentadecanoyl, iso-C16) + Glycerol 3-phosphate => CMP + proton + Phosphatidylglycerophosphate (14-methylpentadecanoyl, iso-C16)  (cytosol)
   Genes: A1YA_RS06580 or WP_001160187.1 or A1YA_RS04420
   MetaNetX MNXR28721

123. isohexadecanoyl-Phosphatidylglycerophosphate phosphohydrolase, EC 3.1.3.27
   Water + Phosphatidylglycerophosphate (14-methylpentadecanoyl, iso-C16) => Phosphatidylglycerol (14-methylpentadecanoyl, iso-C16) + hydrogenphosphate  (cytosol)
   Genes: (A1YA_RS11440 or WP_000154049.1) or (WP_001256553.1 or A1YA_RS06965)
   MetaNetX MNXR28727

124. isohexadecanoyl-CDPdiacylglycerol-serine O-phosphatidyltransferase, EC 2.7.8.8
   CDP-1,2-diisohexadecanoylglycerol (14-methyl-pentadecanoyl, iso-C16) + L-serine => CMP + proton + Phosphatidylserine (14-methyl-pentadecanoyl, iso-C16)  (cytosol)
   Genes: A1YA_RS00635
   MetaNetX MNXR28688

125. isohexadecanoyl-phosphatidylserine decarboxylase, EC 4.1.1.65
   proton + Phosphatidylserine (14-methyl-pentadecanoyl, iso-C16) => Carbon dioxide + Phosphatidylethanolamine (14-methyl-pentadecanoyl, iso-C16)  (cytosol)
   Genes: A1YA_RS14705
   MetaNetX MNXR28694

126. isoheptadecanoyl-glycerol-3-phosphate O-acyltransferase, EC 2.3.1.15
   Glycerol 3-phosphate + fa11coa, Iso-C17:0 CoA Isoheptadecanoyl-CoA => 1-isoheptadecanoyl-sn-glycerol 3-phosphate (15-methyl-hexadecanoyl, iso-C17) + Coenzyme A  (cytosol)
   Genes: (WP_001272796.1 or A1YA_RS15745) or (A1YA_RS08045 and A1YA_RS20810)
   MetaNetX MNXR28662

127. isoheptadecanoyl-1-acylglycerol-3-phosphate O-acyltransferase, EC 2.3.1.51
   1-isoheptadecanoyl-sn-glycerol 3-phosphate (15-methyl-hexadecanoyl, iso-C17) + fa11coa, Iso-C17:0 CoA Isoheptadecanoyl-CoA => Coenzyme A + 1,2-diisoheptadecanoyl-sn-glycerol 3-phosphate (15-methyl-hexadecanoyl, iso-C17)  (cytosol)
   Genes: WP_000965712.1 or A1YA_RS21050
   MetaNetX MNXR28672

128. isoheptadecanoyl-phosphatidate cytidylyltransferase, EC 2.7.7.41
   CTP + proton + 1,2-diisoheptadecanoyl-sn-glycerol 3-phosphate (15-methyl-hexadecanoyl, iso-C17) => CDP-1,2-diisoheptadecanoylglycerol (15-methyl-hexadecanoyl, iso-C17) + Diphosphate  (cytosol)
   Genes: WP_000922441.1 or A1YA_RS06575 or A1YA_RS12510
   MetaNetX MNXR80501

129. isoheptadecanoyl-CDPdiacylglycerolsn-glycerol-3-phosphate 3-phosphatidyltransferase, EC 2.7.8.5
   CDP-1,2-diisoheptadecanoylglycerol (15-methyl-hexadecanoyl, iso-C17) + Glycerol 3-phosphate => CMP + proton + Phosphatidylglycerophosphate (15-methyl-hexadecanoyl, iso-C17)  (cytosol)
   Genes: A1YA_RS04420 or WP_001160187.1 or A1YA_RS06580
   MetaNetX MNXR28716

130. isoheptadecanoyl-Phosphatidylglycerophosphate phosphohydrolase, EC 3.1.3.27
   Water + Phosphatidylglycerophosphate (15-methyl-hexadecanoyl, iso-C17) => Phosphatidylglycerol (15-methyl-hexadecanoyl, iso-C17) + hydrogenphosphate  (cytosol)
   Genes: (A1YA_RS11440 or WP_000154049.1) or (WP_001256553.1 or A1YA_RS06965)
   MetaNetX MNXR28722

131. isoheptadecanoyl-CDPdiacylglycerol-serine O-phosphatidyltransferase, EC 2.7.8.8
   CDP-1,2-diisoheptadecanoylglycerol (15-methyl-hexadecanoyl, iso-C17) + L-serine => CMP + proton + Phosphatidylserine (15-methyl-hexadecanoyl, iso-C17)  (cytosol)
   Genes: A1YA_RS00635
   MetaNetX MNXR28683

132. isoheptadecanoyl-phosphatidylserine decarboxylase, EC 4.1.1.65
   proton + Phosphatidylserine (15-methyl-hexadecanoyl, iso-C17) => Carbon dioxide + Phosphatidylethanolamine (15-methyl-hexadecanoyl, iso-C17)  (cytosol)
   Genes: A1YA_RS14705
   MetaNetX MNXR28689

133. Glycerol-3-Phosphate Dehydrogenase (NAD), EC 1.1.1.94
   Glycerol 3-phosphate + Nicotinamide adenine dinucleotide <=> Dihydroxyacetone phosphate + proton + Nicotinamide adenine dinucleotide - reduced  (cytosol)
   Genes: A1YA_RS18120 or A1YA_RS18120
   MetaNetX MNXR2438

134. Alkaline Phosphatase, EC 3.1.3.1
   Dihydroxyacetone phosphate + Water => glycerone + hydrogenphosphate  (cytosol)
   Genes: (WP_000814404.1 or A1YA_RS11605) or WP_000114251.1
   MetaNetX MNXR662

135. Acyl-CoA:glycerone-phosphate O-acyltransferase
   Acyl coenzyme A + Dihydroxyacetone phosphate <=> 1-acylglycerone 3-phosphate(2-) + Coenzyme A + proton  (cytosol)
   Genes: WP_001122785.1 or A1YA_RS15920

136. glycerol-3-phosphate dehydrogenase (NADP), EC 1.1.1.94
   Glycerol 3-phosphate + Nicotinamide adenine dinucleotide phosphate => Dihydroxyacetone phosphate + proton + Nicotinamide adenine dinucleotide phosphate - reduced  (cytosol)
   Genes: A1YA_RS18120 or A1YA_RS18120
   Rhea 11099; KEGG R00844; MetaNetX MNXR99877

137. glycerol-3-phosphate dehydrogenase (ubiquinone-8), EC 1.1.99.5
   Glycerol 3-phosphate + Ubiquinone-8 => Dihydroxyacetone phosphate + Ubiquinol-8  (cytosol)
   Genes: WP_000448161.1
   MetaNetX MNXR69074

138. glycerol-3-phosphate dehydrogenase (menaquinone-8), EC 1.1.99.5
   Glycerol 3-phosphate + Menaquinone 8 => Dihydroxyacetone phosphate + Menaquinol 8  (cytosol)
   Genes: A1YA_RS19080 or (A1YA_RS02410 and (A1YA_RS02405 or WP_001209932.1))
   MetaNetX MNXR26706

139. glycerol-3-phosphate dehydrogenase (demethylmenaquinone-8), EC 1.1.99.5
   2-Demethylmenaquinone 8 + Glycerol 3-phosphate => 2-Demethylmenaquinol 8 + Dihydroxyacetone phosphate  (cytosol)
   Genes: A1YA_RS19080 or (A1YA_RS02410 and (A1YA_RS02405 or WP_001209932.1))
   MetaNetX MNXR69075

140. glycerol 3 phosphate dehydrogenase FAD irreversible
   Flavin adenine dinucleotide oxidized + Glycerol 3-phosphate => Dihydroxyacetone phosphate + Flavin adenine dinucleotide reduced  (cytosol)
   Genes: (A1YA_RS02405 or WP_001209932.1) or A1YA_RS19080 or A1YA_RS02410 or WP_000448161.1

141. Phosphatidylserine syntase (n-C14:0), EC 2.7.8.8
   CDP-1,2-ditetradecanoylglycerol + L-serine => CMP + proton + phosphatidylserine (ditetradecanoyl, n-C14:0)  (cytosol)
   Genes: A1YA_RS00635
   MetaNetX MNXR69813

142. Phosphatidylserine decarboxylase (n-C14:0), EC 4.1.1.65
   proton + phosphatidylserine (ditetradecanoyl, n-C14:0) => Carbon dioxide + phosphatidylethanolamine (ditetradecanoyl, n-C14:0)  (cytosol)
   Genes: A1YA_RS14705
   MetaNetX MNXR69802

143. N-Acyl-L-amino-acid amidohydrolase
   N-Acyl-L-amino acid + Water <=> R total + proton + L-2-Amino acid  (cytosol)
   Genes: WP_001277797.1

144. 6-carboxyhexanoate-CoA ligase, EC 6.2.1.14
   ATP + Coenzyme A + Pimelate => AMP + Pimeloyl-CoA + Diphosphate  (cytosol)
   MetaNetX MNXR1141

145. diacylglycerol kinase (n-C12:0), EC 2.7.1.107
   1,2-Diacyl-sn-glycerol (didodecanoyl, n-C12:0) + ATP => ADP + proton + 1,2-didodecanoyl-sn-glycerol 3-phosphate  (cytosol)
   Genes: A1YA_RS15740 or WP_000002899.1
   MetaNetX MNXR94179

146. diacylglycerol kinase (n-C14:0), EC 2.7.1.107
   1,2-Diacyl-sn-glycerol (ditetradecanoyl, n-C14:0) + ATP => ADP + proton + 1,2-ditetradecanoyl-sn-glycerol 3-phosphate  (cytosol)
   Genes: WP_000002899.1 or A1YA_RS15740
   MetaNetX MNXR94180

147. diacylglycerol kinase (n-C14:1), EC 2.7.1.107
   1,2-Diacyl-sn-glycerol (ditetradec-7-enoyl, n-C14:1) + ATP => ADP + proton + 1,2-ditetradec-7-enoyl-sn-glycerol 3-phosphate  (cytosol)
   Genes: WP_000002899.1 or A1YA_RS15740
   MetaNetX MNXR94181

148. diacylglycerol kinase (n-C16:0), EC 2.7.1.107
   1,2-Diacyl-sn-glycerol (dihexadecanoyl, n-C16:0) + ATP => ADP + proton + 1,2-dihexadecanoyl-sn-glycerol 3-phosphate  (cytosol)
   Genes: A1YA_RS15740 or WP_000002899.1
   MetaNetX MNXR82117

149. diacylglycerol kinase (n-C16:1), EC 2.7.1.107
   1,2-Diacyl-sn-glycerol (dihexadec-9-enoyl, n-C16:1) + ATP => ADP + proton + 1,2-dihexadec-9-enoyl-sn-glycerol 3-phosphate  (cytosol)
   Genes: A1YA_RS15740 or WP_000002899.1
   MetaNetX MNXR94182

150. diacylglycerol kinase (n-C18:0), EC 2.7.1.107
   1,2-Diacyl-sn-glycerol (dioctadecanoyl, n-C18:0) + ATP => ADP + proton + 1,2-dioctadecanoyl-sn-glycerol 3-phosphate  (cytosol)
   Genes: WP_000002899.1 or A1YA_RS15740
   MetaNetX MNXR94183

151. diacylglycerol kinase (n-C18:1), EC 2.7.1.107
   1,2-Diacyl-sn-glycerol (dioctadec-11-enoyl, n-C18:1) + ATP => ADP + proton + 1,2-dioctadec-11-enoyl-sn-glycerol 3-phosphate  (cytosol)
   Genes: A1YA_RS15740 or WP_000002899.1
   MetaNetX MNXR94184

152. Ethanolamine-Phosphate Cytidylyltransferase, EC 2.7.7.14
   (2-Aminoethyl)phosphonate + CTP + proton => CMP-2-aminoethylphosphonate + Diphosphate  (cytosol)
   Genes: A1YA_RS10115

153. Glycerophosphodiester Phosphodiesterase (Glycerophosphocholine), EC 3.1.4.2, 3.1.4.46
   sn-Glycero-3-phosphocholine + Water => Choline + Glycerol 3-phosphate + proton  (cytosol)
   Genes: (WP_000779084.1 or A1YA_RS18940 or WP_000073603.1) or A1YA_RS02420
   Rhea 16064; KEGG R01030; MetaNetX MNXR100410

154. Choline dehydrogenase (NADP)
   Choline + Nicotinamide adenine dinucleotide phosphate <=> betaine aldehyde + proton + Nicotinamide adenine dinucleotide phosphate - reduced  (cytosol)
   Genes: WP_000234743.1 or A1YA_RS06290 or A1YA_RS11795 or A1YA_RS07410 or WP_000135343.1 or WP_001058819.1 or A1YA_RS14165 or A1YA_RS18205 or A1YA_RS16620 or WP_000737377.1 or WP_000061766.1 or WP_000645197.1 or A1YA_RS09945

155. Phosphatidylcholine:Sterol O-Acyltransferase, EC 2.3.1.43
   cholesterol + Phosphatidylcholine => lysophosphatidylcholine + cholesterol ester  (cytosol)
   Genes: WP_000524959.1 or WP_000638121.1 or A1YA_RS09540
   Rhea 21207; KEGG R02114

156. Lysolecithin 2,3-acylmutase
   2-Acyl-Sn-Glycero-3-Phosphocholine <=> lysophosphatidylcholine  (cytosol)
   Genes: A1YA_RS20295 or WP_000071137.1

157. anteisoheptadecanoyl-Diacylglycerol kinase, EC 2.7.1.107
   1,2-Dianteisoheptadecanoyl-sn-glycerol + ATP => ADP + proton + 1,2-dianteisoheptadecanoyl-sn-glycerol 3-phosphate (14-methyl-hexadecanoyl, anteiso-C17)  (cytosol)
   Genes: WP_000002899.1 or A1YA_RS15740
   MetaNetX MNXR28711

158. anteisopentadecanoyl-Diacylglycerol kinase, EC 2.7.1.107
   1,2-Dianteisopentadecanoyl-sn-glycerol + ATP => ADP + proton + 1,2-dianteisopentadecanoyl-sn-glycerol 3-phosphate (12-methyl-tetradecanoyl, anteiso-C15)  (cytosol)
   Genes: A1YA_RS15740 or WP_000002899.1
   MetaNetX MNXR28714

159. isoheptadecanoyl-Diacylglycerol kinase, EC 2.7.1.107
   1,2-Diisoheptadecanoyl-sn-glycerol + ATP => ADP + proton + 1,2-diisoheptadecanoyl-sn-glycerol 3-phosphate (15-methyl-hexadecanoyl, iso-C17)  (cytosol)
   Genes: A1YA_RS15740 or WP_000002899.1
   MetaNetX MNXR28710

160. isohexadecanoyl-Diacylglycerol kinase, EC 2.7.1.107
   1,2-Diisohexadecanoyl-sn-glycerol + ATP => ADP + proton + 1,2-diisohexadecanoyl-sn-glycerol 3-phosphate (14-methyl-pentadecanoyl, iso-C16)  (cytosol)
   Genes: WP_000002899.1 or A1YA_RS15740
   MetaNetX MNXR28715

161. isopentadecanoyl-Diacylglycerol kinase, EC 2.7.1.107
   1,2-Diisopentadecanoyl-sn-glycerol + ATP => ADP + proton + 1,2-diisopentadecanoyl-sn-glycerol 3-phosphate (13-methyl-tetradecanoyl, iso-C15)  (cytosol)
   Genes: WP_000002899.1 or A1YA_RS15740
   MetaNetX MNXR28713

162. isotetradecanoyl-Diacylglycerol kinase, EC 2.7.1.107
   1,2-Diisotetradecanoyl-sn-glycerol + ATP => ADP + proton + 1,2-diisotetradecanoyl-sn-glycerol 3-phosphate (12-methyl-tridecanoyl, iso-C14)  (cytosol)
   Genes: WP_000002899.1 or A1YA_RS15740
   MetaNetX MNXR28712

163. Lysophospholipase L1 (2-acylglycerophosphoethanolamine, n-C12:0), EC 3.1.1.5
   1-Acyl-sn-glycero-3-phosphoethanolamine (n-C12:0) + Water => laurate + sn-Glycero-3-phosphoethanolamine + proton  (cytosol)
   Genes: WP_000487668.1 or A1YA_RS16960
   MetaNetX MNXR94194

164. Glycerophosphodiester phosphodiesterase (Glycerophosphoethanolamine), EC 3.1.4.46
   sn-Glycero-3-phosphoethanolamine + Water => Ethanolamine + Glycerol 3-phosphate + proton  (cytosol)
   Genes: (WP_000073603.1 or A1YA_RS18940 or WP_000779084.1) or A1YA_RS02420
   MetaNetX MNXR2803

165. Lysophospholipase L1 (2-acylglycerophosphoethanolamine, n-C14:0), EC 3.1.1.5
   1-Acyl-sn-glycero-3-phosphoethanolamine (n-C14:0) + Water => sn-Glycero-3-phosphoethanolamine + proton + tetradecanoate (n-C14:0)  (cytosol)
   Genes: A1YA_RS16960 or WP_000487668.1
   MetaNetX MNXR3277

166. Lysophospholipase L1 (2-acylglycerophosphoethanolamine, n-C14:1), EC 3.1.1.5
   1-Acyl-sn-glycero-3-phosphoethanolamine (n-C14:1) + Water => sn-Glycero-3-phosphoethanolamine + proton + tetradecenoate (n-C14:1)  (cytosol)
   Genes: WP_000487668.1 or A1YA_RS16960
   MetaNetX MNXR94195

167. Lysophospholipase L1 (2-acylglycerophosphoethanolamine, n-C16:0), EC 3.1.1.5
   1-Acyl-sn-glycero-3-phosphoethanolamine (n-C16:0) + Water => sn-Glycero-3-phosphoethanolamine + proton + Hexadecanoate (n-C16:0)  (cytosol)
   Genes: A1YA_RS16960 or WP_000487668.1
   MetaNetX MNXR3279

168. Lysophospholipase L1 (2-acylglycerophosphoethanolamine, n-C16:1), EC 3.1.1.5
   1-Acyl-sn-glycero-3-phosphoethanolamine (n-C16:1) + Water => sn-Glycero-3-phosphoethanolamine + proton + Hexadecenoate (n-C16:1)  (cytosol)
   Genes: A1YA_RS16960 or WP_000487668.1
   MetaNetX MNXR94196

169. Lysophospholipase L1 (2-acylglycerophosphoethanolamine, n-C18:0), EC 3.1.1.5
   1-Acyl-sn-glycero-3-phosphoethanolamine (n-C18:0) + Water => sn-Glycero-3-phosphoethanolamine + proton + octadecanoate (n-C18:0)  (cytosol)
   Genes: WP_000487668.1 or A1YA_RS16960
   MetaNetX MNXR80382

170. Lysophospholipase L1 (2-acylglycerophosphoethanolamine, n-C18:1), EC 3.1.1.5
   1-Acyl-sn-glycero-3-phosphoethanolamine (n-C18:1) + Water => sn-Glycero-3-phosphoethanolamine + proton + octadecenoate (n-C18:1)  (cytosol)
   Genes: WP_000487668.1 or A1YA_RS16960
   MetaNetX MNXR80383

171. Lysophospholipase L1 (2-acylglycerophosphoglycerol, n-C12:0), EC 3.1.1.5
   1-Acyl-sn-glycero-3-phosphoglycerol (n-C12:0) + Water => laurate + Glycerophosphoglycerol + proton  (cytosol)
   Genes: A1YA_RS16960 or WP_000487668.1
   MetaNetX MNXR94197

172. Glycerophosphodiester phosphodiesterase (Glycerophosphoglycerol), EC 3.1.4.46
   Glycerophosphoglycerol + Water => Glycerol 3-phosphate + Glycerol + proton  (cytosol)
   Genes: (WP_000073603.1 or WP_000779084.1 or A1YA_RS18940) or A1YA_RS02420
   MetaNetX MNXR69183

173. Lysophospholipase L1 (2-acylglycerophosphoglycerol, n-C14:0), EC 3.1.1.5
   1-Acyl-sn-glycero-3-phosphoglycerol (n-C14:0) + Water => Glycerophosphoglycerol + proton + tetradecanoate (n-C14:0)  (cytosol)
   Genes: A1YA_RS16960 or WP_000487668.1
   MetaNetX MNXR94198

174. Lysophospholipase L1 (2-acylglycerophosphoglycerol, n-C14:1), EC 3.1.1.5
   1-Acyl-sn-glycero-3-phosphoglycerol (n-C14:1) + Water => Glycerophosphoglycerol + proton + tetradecenoate (n-C14:1)  (cytosol)
   Genes: WP_000487668.1 or A1YA_RS16960
   MetaNetX MNXR94199

175. Lysophospholipase L1 (2-acylglycerophosphoglycerol, n-C16:0), EC 3.1.1.5
   1-Acyl-sn-glycero-3-phosphoglycerol (n-C16:0) + Water => Glycerophosphoglycerol + proton + Hexadecanoate (n-C16:0)  (cytosol)
   Genes: WP_000487668.1 or A1YA_RS16960
   MetaNetX MNXR94200

176. Lysophospholipase L1 (2-acylglycerophosphoglycerol, n-C16:1), EC 3.1.1.5
   1-Acyl-sn-glycero-3-phosphoglycerol (n-C16:1) + Water => Glycerophosphoglycerol + proton + Hexadecenoate (n-C16:1)  (cytosol)
   Genes: A1YA_RS16960 or WP_000487668.1
   MetaNetX MNXR94201

177. Lysophospholipase L1 (2-acylglycerophosphoglycerol, n-C18:0), EC 3.1.1.5
   1-Acyl-sn-glycero-3-phosphoglycerol (n-C18:0) + Water => Glycerophosphoglycerol + proton + octadecanoate (n-C18:0)  (cytosol)
   Genes: A1YA_RS16960 or WP_000487668.1
   MetaNetX MNXR94202

178. Lysophospholipase L1 (2-acylglycerophosphoglycerol, n-C18:1), EC 3.1.1.5
   1-Acyl-sn-glycero-3-phosphoglycerol (n-C18:1) + Water => Glycerophosphoglycerol + proton + octadecenoate (n-C18:1)  (cytosol)
   Genes: WP_000487668.1 or A1YA_RS16960
   MetaNetX MNXR69346

179. Lysophospholipase L2 (2-acylglycerophosphotidate, n-C12:0), EC 3.1.1.5
   2-dodecanoyl-sn-glycerol 3-phosphate + Water => laurate + Glycerol 3-phosphate + 2 proton  (cytosol)
   Genes: A1YA_RS16960 or WP_000487668.1
   MetaNetX MNXR69347

180. Lysophospholipase L2 (2-acylglycerophosphotidate, n-C14:0), EC 3.1.1.5
   2-tetradecanoyl-sn-glycerol 3-phosphate + Water => Glycerol 3-phosphate + 2 proton + tetradecanoate (n-C14:0)  (cytosol)
   Genes: WP_000487668.1 or A1YA_RS16960
   MetaNetX MNXR69348

181. Lysophospholipase L2 (2-acylglycerophosphotidate, n-C14:1), EC 3.1.1.5
   2-tetradec-7-enoyl-sn-glycerol 3-phosphate + Water => Glycerol 3-phosphate + 2 proton + tetradecenoate (n-C14:1)  (cytosol)
   Genes: A1YA_RS16960 or WP_000487668.1
   MetaNetX MNXR69349

182. Lysophospholipase L2 (2-acylglycerophosphotidate, n-C16:0), EC 3.1.1.5
   2-hexadecanoyl-sn-glycerol 3-phosphate + Water => Glycerol 3-phosphate + 2 proton + Hexadecanoate (n-C16:0)  (cytosol)
   Genes: A1YA_RS16960 or WP_000487668.1
   MetaNetX MNXR83224

183. Lysophospholipase L2 (2-acylglycerophosphotidate, n-C16:1), EC 3.1.1.5
   2-hexadec-9-enoyl-sn-glycerol 3-phosphate + Water => Glycerol 3-phosphate + 2 proton + Hexadecenoate (n-C16:1)  (cytosol)
   Genes: WP_000487668.1 or A1YA_RS16960
   MetaNetX MNXR80385

184. Lysophospholipase L2 (2-acylglycerophosphotidate, n-C18:0), EC 3.1.1.5
   2-octadecanoyl-sn-glycerol 3-phosphate + Water => Glycerol 3-phosphate + 2 proton + octadecanoate (n-C18:0)  (cytosol)
   Genes: A1YA_RS16960 or WP_000487668.1
   MetaNetX MNXR83225

185. Lysophospholipase L2 (2-acylglycerophosphotidate, n-C18:1), EC 3.1.1.5
   2-octadec-11-enoyl-sn-glycerol 3-phosphate + Water => Glycerol 3-phosphate + 2 proton + octadecenoate (n-C18:1)  (cytosol)
   Genes: A1YA_RS16960 or WP_000487668.1
   MetaNetX MNXR69352

186. Lysophospholipase L2 (2-acylglycerophosphoethanolamine, n-C12:0), EC 3.1.1.5
   2-Acyl-sn-glycero-3-phosphoethanolamine (n-C12:0) + Water => laurate + sn-Glycero-3-phosphoethanolamine + proton  (cytosol)
   Genes: A1YA_RS16960 or WP_000487668.1
   MetaNetX MNXR94217

187. Lysophospholipase L2 (2-acylglycerophosphoethanolamine, n-C14:0), EC 3.1.1.5
   2-Acyl-sn-glycero-3-phosphoethanolamine (n-C14:0) + Water => sn-Glycero-3-phosphoethanolamine + proton + tetradecanoate (n-C14:0)  (cytosol)
   Genes: A1YA_RS16960 or WP_000487668.1
   MetaNetX MNXR3312

188. Lysophospholipase L2 (2-acylglycerophosphoethanolamine, n-C14:1), EC 3.1.1.5
   2-Acyl-sn-glycero-3-phosphoethanolamine (n-C14:1) + Water => sn-Glycero-3-phosphoethanolamine + proton + tetradecenoate (n-C14:1)  (cytosol)
   Genes: A1YA_RS16960 or WP_000487668.1
   MetaNetX MNXR94218

189. Lysophospholipase L2 (2-acylglycerophosphoethanolamine, n-C16:0), EC 3.1.1.5
   2-Acyl-sn-glycero-3-phosphoethanolamine (n-C16:0) + Water => sn-Glycero-3-phosphoethanolamine + proton + Hexadecanoate (n-C16:0)  (cytosol)
   Genes: WP_000487668.1 or A1YA_RS16960
   MetaNetX MNXR69370

190. Lysophospholipase L2 (2-acylglycerophosphoethanolamine, n-C16:1), EC 3.1.1.5
   2-Acyl-sn-glycero-3-phosphoethanolamine (n-C16:1) + Water => sn-Glycero-3-phosphoethanolamine + proton + Hexadecenoate (n-C16:1)  (cytosol)
   Genes: A1YA_RS16960 or WP_000487668.1
   MetaNetX MNXR94219

191. Lysophospholipase L2 (2-acylglycerophosphoethanolamine, n-C18:0), EC 3.1.1.5
   2-Acyl-sn-glycero-3-phosphoethanolamine (n-C18:0) + Water => sn-Glycero-3-phosphoethanolamine + proton + octadecanoate (n-C18:0)  (cytosol)
   Genes: A1YA_RS16960 or WP_000487668.1
   MetaNetX MNXR69371

192. Lysophospholipase L2 (2-acylglycerophosphoethanolamine, n-C18:1), EC 3.1.1.5
   2-Acyl-sn-glycero-3-phosphoethanolamine (n-C18:1) + Water => sn-Glycero-3-phosphoethanolamine + proton + octadecenoate (n-C18:1)  (cytosol)
   Genes: WP_000487668.1 or A1YA_RS16960
   MetaNetX MNXR94220

193. Lysophospholipase L2 (2-acylglycerophosphoglycerol, n-C12:0), EC 3.1.1.5
   2-Acyl-sn-glycero-3-phosphoglycerol (n-C12:0) + Water => laurate + Glycerophosphoglycerol + proton  (cytosol)
   Genes: WP_000487668.1 or A1YA_RS16960
   MetaNetX MNXR94221

194. Lysophospholipase L2 (2-acylglycerophosphoglycerol, n-C14:0), EC 3.1.1.5
   2-Acyl-sn-glycero-3-phosphoglycerol (n-C14:0) + Water => Glycerophosphoglycerol + proton + tetradecanoate (n-C14:0)  (cytosol)
   Genes: WP_000487668.1 or A1YA_RS16960
   MetaNetX MNXR94222

195. Lysophospholipase L2 (2-acylglycerophosphoglycerol, n-C14:1), EC 3.1.1.5
   2-Acyl-sn-glycero-3-phosphoglycerol (n-C14:1) + Water => Glycerophosphoglycerol + proton + tetradecenoate (n-C14:1)  (cytosol)
   Genes: WP_000487668.1 or A1YA_RS16960
   MetaNetX MNXR94223

196. Lysophospholipase L2 (2-acylglycerophosphoglycerol, n-C16:0), EC 3.1.1.5
   2-Acyl-sn-glycero-3-phosphoglycerol (n-C16:0) + Water => Glycerophosphoglycerol + proton + Hexadecanoate (n-C16:0)  (cytosol)
   Genes: WP_000487668.1 or A1YA_RS16960
   MetaNetX MNXR94224

197. Lysophospholipase L2 (2-acylglycerophosphoglycerol, n-C16:1), EC 3.1.1.5
   2-Acyl-sn-glycero-3-phosphoglycerol (n-C16:1) + Water => Glycerophosphoglycerol + proton + Hexadecenoate (n-C16:1)  (cytosol)
   Genes: A1YA_RS16960 or WP_000487668.1
   MetaNetX MNXR94225

198. Lysophospholipase L2 (2-acylglycerophosphoglycerol, n-C18:0), EC 3.1.1.5
   2-Acyl-sn-glycero-3-phosphoglycerol (n-C18:0) + Water => Glycerophosphoglycerol + proton + octadecanoate (n-C18:0)  (cytosol)
   Genes: A1YA_RS16960 or WP_000487668.1
   MetaNetX MNXR94226

199. Lysophospholipase L2 (2-acylglycerophosphoglycerol, n-C18:1), EC 3.1.1.5
   2-Acyl-sn-glycero-3-phosphoglycerol (n-C18:1) + Water => Glycerophosphoglycerol + proton + octadecenoate (n-C18:1)  (cytosol)
   Genes: A1YA_RS16960 or WP_000487668.1
   MetaNetX MNXR94227

200. Serine-phosphoethanolamine ethanolaminephosphohydrolase
   Water + Serine phosphoethanolamine <=> O-phosphonatoethanaminium(1-) + proton + L-serine  (cytosol)
   Genes: A1YA_RS00225 or A1YA_RS20950

201. Phosphoethanolamine Cytidyltransferase, EC 2.7.7.14
   CTP + O-phosphonatoethanaminium(1-) + proton => CDP-ethanolamine(1-) + Diphosphate  (cytosol)
   Genes: A1YA_RS10115
   Rhea 24595; KEGG R02038; MetaNetX MNXR102498

202. Alkyl Acylglycerol Phosphoethanolamine Transferase
   1-alkyl 2-acylglycerol + CDP-ethanolamine(1-) + proton => 1-alkyl 2-acylglycerol 3-phosphoethanolamine + CMP + Water  (cytosol)
   Genes: WP_000964131.1 or A1YA_RS12950

203. S-Adenosyl-L-Methionine:Ethanolamine-Phosphate N-Methyltransferase, EC 2.1.1.103
   S-Adenosyl-L-methionine + O-phosphonatoethanaminium(1-) <=> N-methylethanolaminium phosphate(1-) + S-Adenosyl-L-homocysteine + proton  (cytosol)
   Genes: WP_000139093.1
   KEGG R02037; MetaNetX MNXR105345

204. CTP:N-methylethanolamine-phosphate cytidylyltransferase
   N-methylethanolaminium phosphate(1-) + CTP + proton <=> CDP-N-methylethanolamine + Diphosphate  (cytosol)
   Genes: WP_000246149.1 or A1YA_RS22590